One subsystem of filtered-Reactions.tbl (DriesClose/Validation-PaRMMoSaHN), a genome-scale metabolic model of an organism or community that the file does not name: 26 reactions and 10 genes.

reaction | equation | compartment | EC | gene rule | PMID
Succinyl-CoA:acetyl-CoA C-acyltransferase | CoA + 3-Oxoadipyl-CoA => Acetyl-CoA + Succinyl-CoA | cytosol | 2.3.1.9, 2.3.1.16 | NOEMGP_10645 or NOEMGP_14215 or NOEMGP_15040 | -
acetyl-CoA:propanoyl-CoA 2-C-acetyltransferase | Acetyl-CoA + Propionyl-CoA <=> CoA + 2-Methylacetoacetyl-CoA | cytosol | 2.3.1.9, 2.3.1.16 | NOEMGP_10645 or NOEMGP_14215 or NOEMGP_15040 | -
Acetyl-CoA:propanoate CoA-transferase | Acetyl-CoA + Propionate <=> Acetate + Propionyl-CoA | cytosol | 2.8.3.1 | NOEMGP_10680 | -
rxn03798 | Acetate + Lactoyl-CoA <=> H+ + Acetyl-CoA + L-Lactate | cytosol | 2.8.3.1 | NOEMGP_10680 | -
butanoyl-CoA:acetyl-CoA C-butanoyltransferase | Acetyl-CoA + Butyryl-CoA <=> CoA + 3-Oxohexanoyl-CoA | cytosol | 2.3.1.9, 2.3.1.16 | NOEMGP_10645 or NOEMGP_14215 or NOEMGP_15040 | -
Octanoyl-CoA:acetyl-CoA C-acyltransferase | Acetyl-CoA + Octanoyl-CoA <=> CoA + 3-Oxodecanoyl-CoA | cytosol | 2.3.1.9, 2.3.1.16 | NOEMGP_10645 or NOEMGP_14215 or NOEMGP_15040 | -
myristoyl-CoA:acetylCoA C-myristoyltransferase | Acetyl-CoA + Myristoyl-CoA <=> CoA + 3-Oxopalmitoyl-CoA | cytosol | 2.3.1.9, 2.3.1.16 | NOEMGP_10645 or NOEMGP_14215 or NOEMGP_15040 | -
Decanoyl-CoA:acetyl-CoA C-acyltransferase | Acetyl-CoA + Decanoyl-CoA <=> CoA + 3-Oxododecanoyl-CoA | cytosol | 2.3.1.9, 2.3.1.16 | NOEMGP_10645 or NOEMGP_14215 or NOEMGP_15040 | -
Hexanoyl-CoA:acetyl-CoA C-acyltransferase | Acetyl-CoA + Hexanoyl-CoA <=> CoA + 3-Oxooctanoyl-CoA | cytosol | 2.3.1.9, 2.3.1.16 | NOEMGP_10645 or NOEMGP_14215 or NOEMGP_15040 | -
rxn03796 | CoA + Benzoyl acetyl-CoA <=> H+ + Acetyl-CoA + Benzoyl-CoA | cytosol | 2.3.1.9, 2.3.1.16 | NOEMGP_10645 or NOEMGP_14215 or NOEMGP_15040 | -
Acyl-CoA:acetyl-CoA C-acyltransferase | Acetyl-CoA + Acyl-CoA <=> CoA + 3-Oxoacyl-CoA | cytosol | 2.3.1.9, 2.3.1.16 | NOEMGP_10645 or NOEMGP_14215 or NOEMGP_15040 | -
Lauroyl-CoA:acetyl-CoA C-acyltransferase | Acetyl-CoA + Lauroyl-CoA <=> CoA + 3-Oxotetradecanoyl-CoA | cytosol | 2.3.1.9, 2.3.1.16 | NOEMGP_10645 or NOEMGP_14215 or NOEMGP_15040 | -
rxn07681 | Acetyl-CoA + OPC6-CoA <=> CoA + 3-Oxo-OPC8-CoA | cytosol | 2.3.1.9, 2.3.1.16 | NOEMGP_10645 or NOEMGP_14215 or NOEMGP_15040 | -
rxn07685 | Acetyl-CoA + OPC4-CoA <=> CoA + 3-Oxo-OPC6-CoA | cytosol | 2.3.1.9, 2.3.1.16 | NOEMGP_10645 or NOEMGP_14215 or NOEMGP_15040 | -
rxn07689 | Acetyl-CoA + (+)-7-Isojasmonic acid CoA <=> CoA + 3-Oxo-OPC4-CoA | cytosol | 2.3.1.9, 2.3.1.16 | NOEMGP_10645 or NOEMGP_14215 or NOEMGP_15040 | -
rxn07727 | Acetyl-CoA + (4Z,7Z,10Z,13Z,16Z,19Z)-Docosahexaenoyl-CoA <=> CoA + (6Z,9Z,12Z,15Z,18Z,21Z)-3-Oxotetracosahexa-6,9,12,15,18,21-enoyl-CoA | cytosol | 2.3.1.9, 2.3.1.16 | NOEMGP_10645 or NOEMGP_14215 or NOEMGP_15040 | -
rxn07743 | Acetyl-CoA + (4Z,7Z,10Z,13Z,16Z)-Docosapentaenoyl-CoA <=> CoA + (6Z,9Z,12Z,15Z,18Z)-3-Oxotetracosapenta-6,9,12,15,18-enoyl-CoA | cytosol | 2.3.1.9, 2.3.1.16 | NOEMGP_10645 or NOEMGP_14215 or NOEMGP_15040 | -
7-methyl-3-oxo-6-octenoyl-CoA:acetyl-CoA C-acyltransferase | CoA + 7-Methyl-3-oxo-6-octenoyl-CoA <=> Acetyl-CoA + 5-Methylhex-4-enoyl-CoA | cytosol | 2.3.1.9, 2.3.1.16 | NOEMGP_10645 or NOEMGP_14215 or NOEMGP_15040 | -
3-methylcrotonyl-CoA:acetyl-CoA C-acyltransferase | CoA + 5-Methyl-3-oxo-4-hexenoyl-CoA <=> H+ + Acetyl-CoA + Dimethylacryloyl-CoA | cytosol | 2.3.1.9, 2.3.1.16 | NOEMGP_10645 or NOEMGP_14215 or NOEMGP_15040 | -
lactoyl-CoA:propanoate CoA-transferase | Propionate + Lactoyl-CoA <=> H+ + L-Lactate + Propionyl-CoA | cytosol | 2.8.3.1 | NOEMGP_10680 | -
(S)-3-Hydroxybutanoyl-CoA hydro-lyase | (S)-3-Hydroxybutyryl-CoA <=> H2O + Crotonyl-CoA | cytosol | 4.2.1.150 | NOEMGP_10675 or NOEMGP_14210 or NOEMGP_15035 | -
(3R)-3-Hydroxybutanoyl-CoA hydro-lyase | (R)-3-Hydroxybutanoyl-CoA <=> H2O + Crotonyl-CoA | cytosol | 4.2.1.150 | NOEMGP_10675 or NOEMGP_14210 or NOEMGP_15035 | -
rxn03874 | H+ + H2O + Crotonyl-CoA <=> 3-Hydroxybutanoyl-CoA | cytosol | 4.2.1.150 | NOEMGP_10675 or NOEMGP_14210 or NOEMGP_15035 | -
2-methyl-branched-chain-acyl-CoA:NAD+ 2-oxidoreductase | H+ + NADH + Tiglyl-CoA => NAD + 2-Methylbutyryl-CoA | cytosol | 1.3.8.5, 1.3.1.52 | NOEMGP_08315 or NOEMGP_09935 or NOEMGP_10630 | -
acetyl-CoA C-acyltransferase, putative / 3-ketoacyl-CoA thiolase, putative | CoA + 3alpha,7alpha-Dihydroxy-5beta-24-oxocholestanoyl-CoA => Propionyl-CoA + Chenodeoxyglycocholoyl-CoA | cytosol | 2.3.1.9, 2.3.1.16 | NOEMGP_10645 or NOEMGP_14215 or NOEMGP_15040 | -
3-ketoacyl-CoA thiolase | CoA + 3-Oxostearoyl-CoA => H+ + Acetyl-CoA + Palmitoyl-CoA | cytosol | 2.3.1.9, 2.3.1.16 | NOEMGP_10645 or NOEMGP_14215 or NOEMGP_15040 | -

Subsystem: propanoate fermentation to 2-methylbutanoate